Microbial metabolism in diverse environments - Saccharolobus islandicus Y.G.57.14 (part 1 of 2)
KEGG pathway siy01120
Organism: Saccharolobus islandicus Y.G.57.14 (Prokaryotes > Archaea > Thermoproteota > Saccharolobus)
Derived from the reference map by orthology, which does not show that the pathway is active here.
Class: Pathway map

[Hydroxypropionate-hydroxybutylate cycle (module M00375, complete in this genome)]
(1) Acetyl-CoA <=> Malonyl-CoA. ATP + Acetyl-CoA + HCO3- <=> ADP + Orthophosphate + Malonyl-CoA (R00742, EC 6.4.1.2). Catalysed by acetyl-CoA/propionyl-CoA carboxylase: YG5714_0257; acetyl-CoA/propionyl-CoA carboxylase: YG5714_0255; biotin carboxyl carrier protein: YG5714_0256.
(2) Malonyl-CoA <=> 3-Oxopropanoate. 3-Oxopropanoate + CoA + NADP+ <=> Malonyl-CoA + NADPH + H+ (R00740, EC 1.2.1.75). Catalysed by malonyl-CoA/succinyl-CoA reductase (NADPH): YG5714_2976.
(3) 3-Oxopropanoate <=> 3-Hydroxypropanoate. 3-Hydroxypropanoate + NADP+ <=> 3-Oxopropanoate + NADPH + H+ (R09289, EC 1.1.1.298). Catalysed by 3-hydroxypropionate dehydrogenase (NADP+): YG5714_1494.
(4) 3-Hydroxypropanoate <=> 3-Hydroxypropionyl-CoA. 3-Hydroxypropionyl-CoA + Diphosphate + AMP <=> 3-Hydroxypropanoate + CoA + ATP (R09286, EC 6.2.1.36). Catalysed by 3-hydroxypropionyl-coenzyme A synthetase: YG5714_2284.
(5) 3-Hydroxypropionyl-CoA <=> Propenoyl-CoA. 3-Hydroxypropionyl-CoA <=> Propenoyl-CoA + H2O (R03045, EC 4.2.1.116, 4.2.1.17). Catalysed by enoyl-CoA hydratase: YG5714_2864; 3-hydroxypropionyl-coenzyme A dehydratase: YG5714_1486.
(6) Propenoyl-CoA <=> Propanoyl-CoA. Propanoyl-CoA + NADP+ <=> Propenoyl-CoA + NADPH + H+ (R00919, EC 1.3.1.84). Catalysed by acryloyl-coenzyme A reductase: YG5714_0289, YG5714_1372.
(7) Propanoyl-CoA <=> (S)-Methylmalonyl-CoA. ATP + Propanoyl-CoA + HCO3- <=> ADP + Orthophosphate + (S)-Methylmalonyl-CoA (R01859, EC 6.4.1.3). Catalysed by acetyl-CoA/propionyl-CoA carboxylase: YG5714_0257; acetyl-CoA/propionyl-CoA carboxylase: YG5714_0255; biotin carboxyl carrier protein: YG5714_0256.
(8) (S)-Methylmalonyl-CoA <=> (R)-Methylmalonyl-CoA. (R)-Methylmalonyl-CoA <=> (S)-Methylmalonyl-CoA (R02765, EC 5.1.99.1). Catalysed by methylmalonyl-CoA/ethylmalonyl-CoA epimerase: YG5714_0220.
(9) (R)-Methylmalonyl-CoA <=> Succinyl-CoA (R00833, EC 5.4.99.2). Catalysed by methylmalonyl-CoA mutase, N-terminal domain: YG5714_0219; methylmalonyl-CoA mutase, C-terminal domain: YG5714_0078.
(10) Succinyl-CoA <=> Succinate semialdehyde. Succinyl-CoA + NADPH + H+ <=> Succinate semialdehyde + NADP+ + CoA (R09280, EC 1.2.1.76). Catalysed by malonyl-CoA/succinyl-CoA reductase (NADPH): YG5714_2976; succinyl-CoA reductase: YG5714_1027.
(11) Succinate semialdehyde <=> 4-Hydroxybutanoic acid. 4-Hydroxybutanoic acid + NADP+ <=> Succinate semialdehyde + H+ + NADPH (R09281, EC 1.1.1.-). Catalysed by succinate semialdehyde reductase (NADPH): YG5714_1723.
(12) 4-Hydroxybutanoic acid <=> 4-Hydroxybutyryl-CoA. 4-Hydroxybutanoic acid + ATP + CoA <=> 4-Hydroxybutyryl-CoA + AMP + Diphosphate (R09279, EC 6.2.1.40). Catalysed by 4-hydroxybutyrate---CoA ligase (AMP-forming): YG5714_0492.
(13) 4-Hydroxybutyryl-CoA <=> Crotonoyl-CoA. 4-Hydroxybutyryl-CoA <=> Crotonoyl-CoA + H2O (R10782, EC 4.2.1.120). Catalysed by 4-hydroxybutyryl-CoA dehydratase / vinylacetyl-CoA-Delta-isomerase: YG5714_0299, YG5714_2751.
(14) Crotonoyl-CoA <=> (S)-3-Hydroxybutanoyl-CoA. (S)-3-Hydroxybutanoyl-CoA <=> Crotonoyl-CoA + H2O (R03026, EC 4.2.1.17). Catalysed by enoyl-CoA hydratase: YG5714_2864; enoyl-CoA hydratase / 3-hydroxyacyl-CoA dehydrogenase: YG5714_0307, YG5714_0806, YG5714_2501, YG5714_2588.
(15) (S)-3-Hydroxybutanoyl-CoA <=> Acetoacetyl-CoA. (S)-3-Hydroxybutanoyl-CoA + NAD+ <=> Acetoacetyl-CoA + NADH + H+ (R01975, EC 1.1.1.35). Catalysed by enoyl-CoA hydratase / 3-hydroxyacyl-CoA dehydrogenase: YG5714_0307, YG5714_0806, YG5714_2501, YG5714_2588.
(16) Acetoacetyl-CoA <=> Acetyl-CoA. 2 Acetyl-CoA <=> CoA + Acetoacetyl-CoA (R00238, EC 2.3.1.16, 2.3.1.9). Catalysed by acetyl-CoA C-acetyltransferase: YG5714_0177, YG5714_0817, YG5714_1016, YG5714_1017, YG5714_1590, YG5714_2586, YG5714_2791, YG5714_2863; acetyl-CoA acyltransferase: YG5714_0290.

[Non-phosphorylative Entner-Doudoroff pathway, gluconate/galactonate => glycerate (module M00309, complete in this genome)]
(1) D-Gluconic acid <=> 2-Dehydro-3-deoxy-D-gluconate. D-Gluconic acid <=> 2-Dehydro-3-deoxy-D-gluconate + H2O (R01538, EC 4.2.1.140). Catalysed by gluconate/galactonate dehydratase: YG5714_2288, YG5714_2823.
(2) 2-Dehydro-3-deoxy-D-gluconate <=> D-Glyceraldehyde + Pyruvate (R08570, EC 4.1.2.55). Catalysed by 2-dehydro-3-deoxy-phosphogluconate/2-dehydro-3-deoxy-6-phosphogalactonate aldolase: YG5714_2289.
(3) New starting compound: D-Galactonate <=> 2-Dehydro-3-deoxy-D-galactonate. D-Galactonate <=> 2-Dehydro-3-deoxy-D-galactonate + H2O (R03033, EC 4.2.1.140). Catalysed by gluconate/galactonate dehydratase: YG5714_2288, YG5714_2823.
(4) 2-Dehydro-3-deoxy-D-galactonate <=> D-Glyceraldehyde + Pyruvate. 2-Dehydro-3-deoxy-D-galactonate <=> Pyruvate + D-Glyceraldehyde (R10616, EC 4.1.2.55). Catalysed by 2-dehydro-3-deoxy-phosphogluconate/2-dehydro-3-deoxy-6-phosphogalactonate aldolase: YG5714_2289.
(5) D-Glyceraldehyde <=> D-Glycerate. D-Glyceraldehyde + H2O + Acceptor <=> D-Glycerate + Reduced acceptor (R10324, EC 1.2.99.8). Catalysed by glyceraldehyde dehydrogenase large subunit: YG5714_2849; glyceraldehyde dehydrogenase medium subunit: YG5714_2851; glyceraldehyde dehydrogenase small subunit: YG5714_2850.

[Pentose phosphate pathway, archaea, fructose-6P => ribose-5P (module M00580, complete in this genome)]
(1) D-Fructose 6-phosphate <=> D-arabino-Hex-3-ulose 6-phosphate. D-arabino-Hex-3-ulose 6-phosphate <=> D-Fructose 6-phosphate (R05339, EC 5.3.1.27). Catalysed by 6-phospho-3-hexuloisomerase: YG5714_2110.
(2) D-arabino-Hex-3-ulose 6-phosphate <=> D-Ribulose 5-phosphate. D-Ribulose 5-phosphate + Formaldehyde <=> D-arabino-Hex-3-ulose 6-phosphate (R05338, EC 4.1.2.43). Catalysed by 3-hexulose-6-phosphate synthase: YG5714_2053.
(3) D-Ribulose 5-phosphate <=> D-Ribose 5-phosphate. D-Ribose 5-phosphate <=> D-Ribulose 5-phosphate (R01056, EC 5.3.1.6). Catalysed by ribose 5-phosphate isomerase A: YG5714_1229.

[CAM (Crassulacean acid metabolism), dark (module M00168, complete in this genome)]
(1) Phosphoenolpyruvate + CO2 <=> Oxaloacetate. Orthophosphate + Oxaloacetate <=> H2O + Phosphoenolpyruvate + CO2 (R00345, EC 4.1.1.31). Catalysed by phosphoenolpyruvate carboxylase: YG5714_0069.
(2) Oxaloacetate <=> (S)-Malate. (S)-Malate + NAD+ <=> Oxaloacetate + NADH + H+ (R00342, EC 1.1.1.37). Catalysed by malate dehydrogenase: YG5714_2905.

[Dicarboxylate-hydroxybutyrate cycle (module M00374, partly present)]
(1) Acetyl-CoA <=> Pyruvate. 2 Reduced ferredoxin + Acetyl-CoA + CO2 + 2 H+ <=> 2 Oxidized ferredoxin + Pyruvate + CoA (R01196, EC 1.2.7.1, 1.2.7.11). Catalysed by pyruvate ferredoxin oxidoreductase alpha subunit: YG5714_0361, YG5714_2730; pyruvate ferredoxin oxidoreductase beta subunit: YG5714_0362, YG5714_0373, YG5714_2731; pyruvate ferredoxin oxidoreductase delta subunit: YG5714_0360, YG5714_0375, YG5714_2729; pyruvate ferredoxin oxidoreductase gamma subunit: YG5714_0376, YG5714_2728; 2-oxoglutarate/2-oxoacid ferredoxin oxidoreductase subunit alpha: YG5714_2645; 2-oxoglutarate/2-oxoacid ferredoxin oxidoreductase subunit beta: YG5714_2644.
(2) Pyruvate <=> Phosphoenolpyruvate. ATP + Pyruvate + H2O <=> AMP + Phosphoenolpyruvate + Orthophosphate (R00199, EC 2.7.9.2). Catalysed by pyruvate, water dikinase: YG5714_1330.
(3) Phosphoenolpyruvate <=> Oxaloacetate. Reaction R00345 (YG5714_0069), as in step 1 of module M00168.
(4) Oxaloacetate <=> (S)-Malate. Reaction R00342 (YG5714_2905), as in step 2 of module M00168.
(5) (S)-Malate <=> Fumarate. (S)-Malate <=> Fumarate + H2O (R01082, EC 4.2.1.2). Catalysed by fumarate hydratase, class II: YG5714_1142.
(6) Fumarate <=> Succinate. Quinone + Succinate <=> Hydroquinone + Fumarate (R02164, EC 1.3.5.1). Catalysed by succinate dehydrogenase flavoprotein subunit: YG5714_0159; succinate dehydrogenase iron-sulfur subunit: YG5714_0160; succinate dehydrogenase cytochrome b subunit: YG5714_0161; succinate dehydrogenase subunit D: YG5714_0162.
(7) Succinate <=> Succinyl-CoA. ATP + Succinate + CoA <=> ADP + Orthophosphate + Succinyl-CoA (R00405, EC 6.2.1.5). Catalysed by succinyl-CoA synthetase alpha subunit: YG5714_0277; succinyl-CoA synthetase beta subunit: YG5714_0278.
(8) Succinyl-CoA <=> Succinate semialdehyde. Reaction R09280 (YG5714_2976, YG5714_1027), as in step 10 of module M00375.
(9) Succinate semialdehyde <=> 4-Hydroxybutanoic acid. Reaction R09281 (YG5714_1723), as in step 11 of module M00375.
(10) 4-Hydroxybutanoic acid <=> 4-Hydroxybutyryl-CoA. Reaction R09279 (YG5714_0492), as in step 12 of module M00375.
(11) 4-Hydroxybutyryl-CoA <=> Crotonoyl-CoA. Reaction R10782 (YG5714_0299, YG5714_2751), as in step 13 of module M00375.
(12) Crotonoyl-CoA <=> (S)-3-Hydroxybutanoyl-CoA. Reaction R03026 (YG5714_2864, YG5714_0307, YG5714_0806, YG5714_2501, YG5714_2588), as in step 14 of module M00375.
(13) (S)-3-Hydroxybutanoyl-CoA <=> Acetoacetyl-CoA. Reaction R01975 (YG5714_0307, YG5714_0806, YG5714_2501, YG5714_2588), as in step 15 of module M00375.
(14) Acetoacetyl-CoA <=> Acetyl-CoA. Reaction R00238 (YG5714_0177, YG5714_0817, YG5714_1016, YG5714_1017, YG5714_1590, YG5714_2586, YG5714_2791, YG5714_2863, YG5714_0290), as in step 16 of module M00375.

[Reductive citrate cycle (Arnon-Buchanan cycle) (module M00173, partly present)]
(1) Acetyl-CoA <=> Pyruvate. Reaction R01196 (YG5714_0361, YG5714_2730, YG5714_0362, YG5714_0373, YG5714_2731, YG5714_0360, YG5714_0375, YG5714_2729, YG5714_0376, YG5714_2728, YG5714_2645, YG5714_2644), as in step 1 of module M00374.
(2) Pyruvate <=> Phosphoenolpyruvate. Reaction R00199 (YG5714_1330), as in step 2 of module M00374.
(3) Phosphoenolpyruvate <=> Oxaloacetate. Reaction R00345 (YG5714_0069), as in step 1 of module M00168.
(4) Oxaloacetate <=> (S)-Malate. Reaction R00342 (YG5714_2905), as in step 2 of module M00168.
(5) (S)-Malate <=> Fumarate. Reaction R01082 (YG5714_1142), as in step 5 of module M00374.
(6) Fumarate <=> Succinate. Reaction R02164 (YG5714_0159, YG5714_0160, YG5714_0161, YG5714_0162), as in step 6 of module M00374.
(7) Succinate <=> Succinyl-CoA. Reaction R00405 (YG5714_0277, YG5714_0278), as in step 7 of module M00374.
(8) Succinyl-CoA <=> 2-Oxoglutarate. 2 Reduced ferredoxin + Succinyl-CoA + CO2 + 2 H+ <=> 2 Oxidized ferredoxin + 2-Oxoglutarate + CoA (R01197, EC 1.2.7.11, 1.2.7.3). Catalysed by 2-oxoglutarate/2-oxoacid ferredoxin oxidoreductase subunit alpha: YG5714_2645; 2-oxoglutarate/2-oxoacid ferredoxin oxidoreductase subunit beta: YG5714_2644.
(9) 2-Oxoglutarate <=> Isocitrate. Isocitrate + NADP+ <=> 2-Oxoglutarate + CO2 + NADPH + H+ (R00267, EC 1.1.1.42). Catalysed by isocitrate dehydrogenase: YG5714_2980.
(10) Isocitrate <=> cis-Aconitate. Isocitrate <=> cis-Aconitate + H2O (R01900, EC 4.2.1.3). Catalysed by aconitate hydratase: YG5714_1127.
(11) cis-Aconitate <=> Citrate. Citrate <=> cis-Aconitate + H2O (R01325, EC 4.2.1.3). Catalysed by aconitate hydratase: YG5714_1127.
(12) Citrate <=> (3S)-Citryl-CoA. Reaction R01322. No gene is listed for this step.
(13) (3S)-Citryl-CoA <=> Oxaloacetate + Acetyl-CoA. Reaction R00354. No gene is listed for this step.

[Semi-phosphorylative Entner-Doudoroff pathway, gluconate => glycerate-3P (module M00308, partly present)]
(1) D-Gluconic acid <=> 2-Dehydro-3-deoxy-D-gluconate. Reaction R01538 (YG5714_2288, YG5714_2823), as in step 1 of module M00309.
(2) 2-Dehydro-3-deoxy-D-gluconate <=> 2-Dehydro-3-deoxy-6-phospho-D-gluconate. ATP + 2-Dehydro-3-deoxy-D-gluconate <=> ADP + 2-Dehydro-3-deoxy-6-phospho-D-gluconate (R01541, EC 2.7.1.178). Catalysed by 2-dehydro-3-deoxyglucono/galactono-kinase: YG5714_2290.
(3) 2-Dehydro-3-deoxy-6-phospho-D-gluconate <=> D-Glyceraldehyde 3-phosphate + Pyruvate (R05605, EC 4.1.2.55). Catalysed by 2-dehydro-3-deoxy-phosphogluconate/2-dehydro-3-deoxy-6-phosphogalactonate aldolase: YG5714_2289.
(4) D-Glyceraldehyde 3-phosphate <=> 3-Phospho-D-glyceroyl phosphate. D-Glyceraldehyde 3-phosphate + Orthophosphate + NAD+ <=> 3-Phospho-D-glyceroyl phosphate + NADH + H+ (R01061, EC 1.2.1.59). Catalysed by glyceraldehyde-3-phosphate dehydrogenase (NAD(P)+) (phosphorylating): YG5714_1585. Alternatively: D-Glyceraldehyde 3-phosphate + Orthophosphate + NADP+ <=> 3-Phospho-D-glyceroyl phosphate + NADPH + H+ (R01063, EC 1.2.1.59). Catalysed by glyceraldehyde-3-phosphate dehydrogenase (NAD(P)+) (phosphorylating): YG5714_1585.
(5) 3-Phospho-D-glyceroyl phosphate <=> 3-Phospho-D-glycerate. ATP + 3-Phospho-D-glycerate <=> ADP + 3-Phospho-D-glyceroyl phosphate (R01512, EC 2.7.2.3). Catalysed by phosphoglycerate kinase: YG5714_1584.

[Formaldehyde assimilation, serine pathway (module M00346, partly present)]
(1) Glycine <=> L-Serine. 5,10-Methylenetetrahydrofolate + Glycine + H2O <=> Tetrahydrofolate + L-Serine (R00945, EC 2.1.2.1). Catalysed by glycine hydroxymethyltransferase: YG5714_1587.
(2) L-Serine <=> Hydroxypyruvate. Reaction R00588. No gene is listed for this step.
(3) Hydroxypyruvate <=> D-Glycerate. Reaction R01388. No gene is listed for this step.
(4) D-Glycerate <=> 2-Phospho-D-glycerate. D-Glycerate + ATP <=> 2-Phospho-D-glycerate + ADP (R08572, EC 2.7.1.165). Catalysed by glycerate 2-kinase: YG5714_1475.
(5) 2-Phospho-D-glycerate <=> Phosphoenolpyruvate. 2-Phospho-D-glycerate <=> Phosphoenolpyruvate + H2O (R00658, EC 4.2.1.11). Catalysed by enolase 1/2/3: YG5714_1302.
(6) Phosphoenolpyruvate <=> Oxaloacetate. Reaction R00345 (YG5714_0069), as in step 1 of module M00168.
(7) Oxaloacetate <=> (S)-Malate. Reaction R00342 (YG5714_2905), as in step 2 of module M00168.
(8) (S)-Malate <=> L-Malyl-CoA. Reaction R01256. No gene is listed for this step.
(9) L-Malyl-CoA <=> Glyoxylate. Reaction R00473. No gene is listed for this step.
(10) Glyoxylate <=> Glycine. Reaction R00588. No gene is listed for this step.

[Methylcitrate cycle (module M00982, partly present)]
(1) Oxaloacetate + Propanoyl-CoA <=> 2-Methylcitrate. Reaction R00931. No gene is listed for this step.
(2) 2-Methylcitrate <=> 2-Methyl-trans-aconitate. Reaction R11263. No gene is listed for this step.
(3) 2-Methyl-trans-aconitate <=> (Z)-But-2-ene-1,2,3-tricarboxylate. Reaction R11264. No gene is listed for this step.
Alternative to steps 2-3: 2-Methylcitrate <=> (Z)-But-2-ene-1,2,3-tricarboxylate. 2-Methylcitrate <=> (Z)-But-2-ene-1,2,3-tricarboxylate + H2O (R04424, EC 4.2.1.79). Catalysed by 2-methylcitrate dehydratase: YG5714_2904.
(4) (Z)-But-2-ene-1,2,3-tricarboxylate <=> (2S,3R)-3-Hydroxybutane-1,2,3-tricarboxylate. (2S,3R)-3-Hydroxybutane-1,2,3-tricarboxylate <=> (Z)-But-2-ene-1,2,3-tricarboxylate + H2O (R04425, EC 4.2.1.99). Catalysed by aconitate hydratase A / 2-methylisocitrate dehydratase: YG5714_1127.
(5) (2S,3R)-3-Hydroxybutane-1,2,3-tricarboxylate <=> Succinate. (2S,3R)-3-Hydroxybutane-1,2,3-tricarboxylate <=> Pyruvate + Succinate (R00409, EC 4.1.3.30). Catalysed by isocitrate/methylisocitrate lyase: YG5714_0575; methylisocitrate lyase: YG5714_2903.
(6) Succinate <=> Fumarate. Reaction R02164 (YG5714_0159, YG5714_0160, YG5714_0161, YG5714_0162), as in step 6 of module M00374.
(7) Fumarate <=> (S)-Malate. Reaction R01082 (YG5714_1142), as in step 5 of module M00374.
(8) (S)-Malate <=> Oxaloacetate. Reaction R00342 (YG5714_2905), as in step 2 of module M00168.

[Pentose phosphate pathway, non-oxidative phase, fructose-6P => ribose-5P (module M00007, partly present)]
(1) D-Fructose 6-phosphate + D-Glyceraldehyde 3-phosphate <=> D-Erythrose 4-phosphate + D-Xylulose 5-phosphate (R01067, EC 2.2.1.1). Catalysed by transketolase: YG5714_1917, YG5714_1918.
(2) D-Erythrose 4-phosphate + D-Fructose 6-phosphate <=> Sedoheptulose 7-phosphate + D-Glyceraldehyde 3-phosphate. Reaction R08575. No gene is listed for this step.
(3) Sedoheptulose 7-phosphate + D-Glyceraldehyde 3-phosphate <=> D-Ribose 5-phosphate + D-Xylulose 5-phosphate (R01641, EC 2.2.1.1). Catalysed by transketolase: YG5714_1917, YG5714_1918.
(4) D-Xylulose 5-phosphate <=> D-Ribulose 5-phosphate. Reaction R01529. No gene is listed for this step.
(5) D-Ribulose 5-phosphate <=> D-Ribose 5-phosphate. Reaction R01056 (YG5714_1229), as in step 3 of module M00580.

[Further reactions]
(R)-3-Hydroxybutanoyl-CoA <=> Crotonoyl-CoA. (R)-3-Hydroxybutanoyl-CoA <=> Crotonoyl-CoA + H2O (R03027, EC 4.2.1.55). Catalysed by 3-hydroxybutyryl-CoA dehydratase: YG5714_0819, YG5714_1067.
(2S)-Ethylmalonyl-CoA <=> (2R)-Ethylmalonyl-CoA (R09979, EC 5.1.99.1). Catalysed by methylmalonyl-CoA/ethylmalonyl-CoA epimerase: YG5714_0220.
Oxaloacetate + Acetyl-CoA <=> Citrate. Citrate + CoA <=> Acetyl-CoA + H2O + Oxaloacetate (R00351, EC 2.3.3.1). Catalysed by citrate synthase: YG5714_2901.
Isocitrate <=> Oxalosuccinate. Isocitrate + NADP+ <=> Oxalosuccinate + NADPH + H+ (R01899, EC 1.1.1.42). Catalysed by isocitrate dehydrogenase: YG5714_2980.
Oxalosuccinate <=> 2-Oxoglutarate. Oxalosuccinate <=> 2-Oxoglutarate + CO2 (R00268, EC 1.1.1.42). Catalysed by isocitrate dehydrogenase: YG5714_2980.
2-Oxoglutarate <=> L-Glutamate. L-Glutamate + NADP+ + H2O <=> 2-Oxoglutarate + Ammonia + NADPH + H+ (R00248, EC 1.4.1.3). Catalysed by glutamate dehydrogenase (NAD(P)+): YG5714_0687, YG5714_0997.
D-Glyceraldehyde 3-phosphate <=> Glycerone phosphate (R01015, EC 5.3.1.1). Catalysed by triosephosphate isomerase (TIM): YG5714_2898.
D-Glyceraldehyde 3-phosphate + Glycerone phosphate <=> D-Fructose 1,6-bisphosphate. D-Fructose 1,6-bisphosphate <=> Glycerone phosphate + D-Glyceraldehyde 3-phosphate (R01068, EC 4.1.2.13). Catalysed by fructose 1,6-bisphosphate aldolase/phosphatase: YG5714_1931; fructose-bisphosphate aldolase, class I: YG5714_2265.
D-Fructose 1,6-bisphosphate <=> D-Fructose 6-phosphate. D-Fructose 1,6-bisphosphate + H2O <=> D-Fructose 6-phosphate + Orthophosphate (R00762, EC 3.1.3.11). Catalysed by fructose 1,6-bisphosphate aldolase/phosphatase: YG5714_1931.
D-Erythrose 4-phosphate + Glycerone phosphate <=> Sedoheptulose 1,7-bisphosphate. Sedoheptulose 1,7-bisphosphate <=> Glycerone phosphate + D-Erythrose 4-phosphate (R01829, EC 4.1.2.13). Catalysed by fructose-bisphosphate aldolase, class I: YG5714_2265.
D-Fructose 6-phosphate <=> alpha-D-Glucose 6-phosphate. alpha-D-Glucose 6-phosphate <=> D-Fructose 6-phosphate (R13199, EC 5.3.1.9). Catalysed by glucose/mannose-6-phosphate isomerase: YG5714_0094.
alpha-D-Glucose 6-phosphate <=> beta-D-Glucose 6-phosphate (R02739, EC 5.3.1.9). Catalysed by glucose/mannose-6-phosphate isomerase: YG5714_0094.
trans-Cinnamate <=> cis-3-(3-Carboxyethenyl)-3,5-cyclohexadiene-1,2-diol. trans-Cinnamate + Oxygen + NADH + H+ <=> cis-3-(3-Carboxyethenyl)-3,5-cyclohexadiene-1,2-diol + NAD+ (R06783, EC 1.14.12.19). Catalysed by 3-phenylpropionate/trans-cinnamate dioxygenase ferredoxin reductase component: YG5714_0337, YG5714_0853.
Phenylacetic acid <=> Phenylacetyl-CoA. ATP + Phenylacetic acid + CoA <=> AMP + Diphosphate + Phenylacetyl-CoA (R02539, EC 6.2.1.30). Catalysed by phenylacetate-CoA ligase: YG5714_2861.
5-Carboxy-2-pentenoyl-CoA <=> (3S)-3-Hydroxyadipyl-CoA. 5-Carboxy-2-pentenoyl-CoA + H2O <=> (3S)-3-Hydroxyadipyl-CoA (R06942, EC 4.2.1.17). Catalysed by enoyl-CoA hydratase: YG5714_2864.
3-Oxoadipyl-CoA <=> Succinyl-CoA. Succinyl-CoA + Acetyl-CoA <=> CoA + 3-Oxoadipyl-CoA (R00829, EC 2.3.1.16). Catalysed by acetyl-CoA acyltransferase: YG5714_0290.
Coenzyme M 7-mercaptoheptanoylthreonine-phosphate heterodisulfide <=> Coenzyme B + Coenzyme M. Coenzyme B + Coenzyme M + 2 Oxidized ferredoxin <=> Coenzyme M 7-mercaptoheptanoylthreonine-phosphate heterodisulfide + 2 Reduced ferredoxin + 2 H+ (R11931, EC 1.8.7.3). Catalysed by heterodisulfide reductase subunit A2: YG5714_1095; heterodisulfide reductase subunit B2: YG5714_1092, YG5714_1096; heterodisulfide reductase subunit C2: YG5714_1093, YG5714_1097.
Coenzyme M 7-mercaptoheptanoylthreonine-phosphate heterodisulfide <=> Coenzyme B + Coenzyme M. Coenzyme B + Coenzyme M + 2 Coenzyme F420 + 2 Reduced ferredoxin + 2 H+ <=> Coenzyme M 7-mercaptoheptanoylthreonine-phosphate heterodisulfide + 2 Reduced coenzyme F420 + 2 Oxidized ferredoxin (R11928, EC 1.8.98.4). Catalysed by heterodisulfide reductase subunit A2: YG5714_1095; heterodisulfide reductase subunit B2: YG5714_1092, YG5714_1096; heterodisulfide reductase subunit C2: YG5714_1093, YG5714_1097.
Coenzyme M 7-mercaptoheptanoylthreonine-phosphate heterodisulfide <=> Coenzyme B + Coenzyme M. Coenzyme B + Coenzyme M + 2 Reduced ferredoxin + 2 H+ <=> Coenzyme M 7-mercaptoheptanoylthreonine-phosphate heterodisulfide + 2 Oxidized ferredoxin + 2 Hydrogen (R11943, EC 1.8.98.5). Catalysed by heterodisulfide reductase subunit A2: YG5714_1095; heterodisulfide reductase subunit B2: YG5714_1092, YG5714_1096; heterodisulfide reductase subunit C2: YG5714_1093, YG5714_1097.
Coenzyme M 7-mercaptoheptanoylthreonine-phosphate heterodisulfide <=> Coenzyme B + Coenzyme M. Coenzyme B + Coenzyme M + 2 Reduced ferredoxin + 2 CO2 + 2 H+ <=> Coenzyme M 7-mercaptoheptanoylthreonine-phosphate heterodisulfide + 2 Oxidized ferredoxin + 2 Formate (R11944, EC 1.8.98.6). Catalysed by heterodisulfide reductase subunit A2: YG5714_1095; heterodisulfide reductase subunit B2: YG5714_1092, YG5714_1096; heterodisulfide reductase subunit C2: YG5714_1093, YG5714_1097.
Acetate <=> Acetyl-CoA. ATP + Acetate + CoA <=> AMP + Diphosphate + Acetyl-CoA (R00235, EC 6.2.1.1). Catalysed by acetyl-CoA synthetase: YG5714_0033, YG5714_0584, YG5714_0595, YG5714_0775, YG5714_0827, YG5714_0831, YG5714_0994, YG5714_1014, YG5714_2596.
(2R)-3-Sulfolactate <=> 3-Sulfopyruvate. (2R)-3-Sulfolactate + NAD+ <=> 3-Sulfopyruvate + NADH + H+ (R07136, EC 1.1.1.37). Catalysed by malate dehydrogenase: YG5714_2905.
